# Cardiolipin Biosynthesis CL(18:0/22:6(4Z,7Z,10Z,13Z,16Z,19Z)/22:6(4Z,7Z,10Z,13Z,16Z,19Z)/18:1(9Z)) (SMP0028410, PW029287)

Organism: Homo sapiens
Category: Metabolic

## Summary
Cardiolipin (CL) is an important component of the inner mitochondrial membrane where it constitutes about 20% of the total lipid composition. It is essential for the optimal function of numerous enzymes that are involved in mitochondrial energy metabolism. (Wikipedia) Cardiolipin biosynthesis occurs mainly in the mitochondria, but there also exists an alternative synthesis route for CDP-diacylglycerol that takes place in the endoplasmic reticulum. This second route may supplement this pathway. All membrane-localized enzymes are coloured dark green in the image. First, dihydroxyacetone phosphate (or glycerone phosphate) from glycolysis is used by the cytosolic enzyme glycerol-3-phosphate dehydrogenase [NAD(+)] to synthesize sn-glycerol 3-phosphate. Second, the mitochondrial outer membrane enzyme glycerol-3-phosphate acyltransferase esterifies an acyl-group to the sn-1 position of sn-glycerol 3-phosphate to form 1-acyl-sn-glycerol 3-phosphate (lysophosphatidic acid or LPA). Third, the enzyme 1-acyl-sn-glycerol-3-phosphate acyltransferase converts LPA into phosphatidic acid (PA or 1,2-diacyl-sn-glycerol 3-phosphate) by esterifying an acyl-group to the sn-2 position of the glycerol backbone. PA is then transferred to the inner mitochondrial membrane to continue cardiolipin synthesis. Fourth, magnesium-dependent phosphatidate cytidylyltransferase catalyzes the conversion of PA into CDP-diacylglycerol. Fifth, CDP-diacylglycerol--glycerol-3-phosphate 3-phosphatidyltransferase synthesizes phosphatidylglycerophosphate (PGP). Sixth, phosphatidylglycerophosphatase and protein-tyrosine phosphatase dephosphorylates PGP to form phosphatidylglycerol (PG). Last, cardiolipin synthase catalyzes the synthesis of cardiolipin by transferring a phosphatidyl group from a second CDP-diacylglycerol to PG. It requires a divalent metal cation cofactor.

## Reactions and transport
1. NADH + Dihydroxyacetone phosphate + Hydrogen Ion => NAD + Glycerol 3-phosphate; enzyme: Glycerol-3-phosphate dehydrogenase [NAD(+)], cytoplasmic (GPD1)
2. Stearoyl-CoA + Glycerol 3-phosphate => Coenzyme A + LPA(18:0/0:0); enzyme: Glycerol-3-phosphate acyltransferase 1, mitochondrial (GPAM)
3. Docosahexaenoyl-CoA + LPA(18:0/0:0) => Coenzyme A + PA(18:0/22:6(4Z,7Z,10Z,13Z,16Z,19Z)); enzyme: 1-acyl-sn-glycerol-3-phosphate acyltransferase epsilon (AGPAT5)
4. Cytidine triphosphate + PA(18:0/22:6(4Z,7Z,10Z,13Z,16Z,19Z)) => CDP-DG(18:0/22:6(4Z,7Z,10Z,13Z,16Z,19Z)) + Pyrophosphate; enzyme: Phosphatidate cytidylyltransferase 2 (CDS2); EC 2.7.7.41
5. CDP-DG(18:0/22:6(4Z,7Z,10Z,13Z,16Z,19Z)) + Glycerol 3-phosphate => Cytidine monophosphate + PGP(18:0/22:6(4Z,7Z,10Z,13Z,16Z,19Z)); enzyme: CDP-diacylglycerol--glycerol-3-phosphate 3-phosphatidyltransferase, mitochondrial (PGS1); EC 2.7.8.5
6. Water + PGP(18:0/22:6(4Z,7Z,10Z,13Z,16Z,19Z)) => PG(18:0/22:6(4Z,7Z,10Z,13Z,16Z,19Z)) + Phosphate; enzyme: Phosphatidylglycerophosphatase and protein-tyrosine phosphatase 1 (PTPMT1)
7. CDP-DG(22:6(4Z,7Z,10Z,13Z,16Z,19Z)/18:1(9Z)) + PG(18:0/22:6(4Z,7Z,10Z,13Z,16Z,19Z)) => Cytidine monophosphate + CL(18:0/22:6(4Z,7Z,10Z,13Z,16Z,19Z)/22:6(4Z,7Z,10Z,13Z,16Z,19Z)/18:1(9Z)); enzyme: Cardiolipin synthase (CRLS1)

## Linked pathways
Glycolysis via Dihydroxyacetone phosphate

## Proteins
Phosphatidate cytidylyltransferase 2 (CDS2, O95674); Cardiolipin synthase (CRLS1, Q9UJA2); CDP-diacylglycerol--glycerol-3-phosphate 3-phosphatidyltransferase, mitochondrial (PGS1, Q32NB8); Glycerol-3-phosphate acyltransferase 1, mitochondrial (GPAM, Q9HCL2); Glycerol-3-phosphate dehydrogenase [NAD(+)], cytoplasmic (GPD1, P21695); Phosphatidylglycerophosphatase and protein-tyrosine phosphatase 1 (PTPMT1, Q8WUK0); 1-acyl-sn-glycerol-3-phosphate acyltransferase epsilon (AGPAT5, Q9NUQ2)

## Metabolites
CDP-DG(18:0/22:6(4Z,7Z,10Z,13Z,16Z,19Z)); CDP-DG(22:6(4Z,7Z,10Z,13Z,16Z,19Z)/18:1(9Z)); CL(18:0/22:6(4Z,7Z,10Z,13Z,16Z,19Z)/22:6(4Z,7Z,10Z,13Z,16Z,19Z)/18:1(9Z)); Coenzyme A; Cytidine monophosphate; Cytidine triphosphate; Dihydroxyacetone phosphate; Docosahexaenoyl-CoA; Glycerol 3-phosphate; Hydrogen Ion; LPA(18:0/0:0); NAD; NADH; PA(18:0/22:6(4Z,7Z,10Z,13Z,16Z,19Z)); PG(18:0/22:6(4Z,7Z,10Z,13Z,16Z,19Z)); PGP(18:0/22:6(4Z,7Z,10Z,13Z,16Z,19Z)); Phosphate; Pyrophosphate; Stearoyl-CoA; Water

## References
PMID 16678169, PMID 21173190, PMID 22409430, PMID 18238778, PMID 16460752, PMID 24549054, PMID 7772607, PMID 14702039, PMID 17974005